Gut microbiome atlas model msp_0343: Pantothenate and CoA biosynthesis
Organism: [Clostridium] sp. CAG:413 (metagenomic species pangenome msp_0343)
8 reactions.
The model file names no subsystems; reactions are grouped by the subsystem or pathway that their identifiers have in BiGG, VMH, KEGG or MetaCyc, so a group may be only a fragment of its pathway.

reaction | equation | compartment | EC | gene rule | PMID
rxn01790: (R)-Pantoate:NADP+ 2-oxidoreductase | NADPH + H+ + 2-Dehydropantoate → NADP + Pantoate | cytosol | 1.1.1.169 | - | -
rxn02128: ATP:pantothenate 4'-phosphotransferase | ATP + Pantetheine → ADP + Phosphopantetheine | cytosol | 2.7.1.33, 2.7.1.34 | - | -
rxn02175: ATP:pantetheine-4'-phosphate adenylyltransferase | ATP + Phosphopantetheine ⇌ PPi + Dephospho-CoA | cytosol | 2.7.7.3 | - | -
rxn00100: ATP:dephospho-CoA 3'-phosphotransferase | ATP + Dephospho-CoA → ADP + CoA | cytosol | 2.7.1.24 | - | -
rxn03047: ATP:pantothenate 4'-phosphotransferase | ATP + N-Pantothenoylcysteine ⇌ ADP + (R)-4'-Phosphopantothenoyl-L-cysteine | cytosol | 2.7.1.33 | - | -
rxn02341: N-[(R)-4'-Phosphopantothenoyl]-L-cysteine carboxy-lyase | H+ + (R)-4'-Phosphopantothenoyl-L-cysteine → CO2 + Phosphopantetheine | cytosol | 4.1.1.36 | - | -
rxn06023: CoA:apo-[acyl-carrier-protein] pantetheinephosphotransferase | CoA + apo-ACP → Adenosine 3-5-bisphosphate + ACP | cytosol | 2.7.8.7 | - | -
rxn12510: ATP:pantothenate 4'-phosphotransferase | ATP + PAN → ADP + 4-phosphopantothenate | cytosol | 2.7.1.33 | - | -